filtered-Reactions.tbl (DriesClose/Validation-PaRMMoSaHN): sedoheptulose bisphosphate bypass
Organism: an organism or community that the file does not name
4 reactions and 1 gene.

1. D-fructose-1,6-bisphosphate D-glyceraldehyde-3-phosphate-lyase (glycerone-phosphate-forming) (rxn00786_c0), EC 4.1.2.13, 4.1.2.7
   D-fructose-1,6-bisphosphate <-> Glycerone-phosphate + Glyceraldehyde3-phosphate  (cytosol)
   Genes: EABAIN_10665

2. Sedoheptulose 1,7-bisphosphate D-glyceraldehyde-3-phosphate-lyase (rxn01334_c0), EC 4.1.2.13, 4.1.2.7
   Sedoheptulose 1,7-bisphosphate <-> Glycerone-phosphate + D-Erythrose4-phosphate  (cytosol)
   Genes: EABAIN_10665

3. D-Fructose 1-phosphate D-glyceraldehyde-3-phosphate-lyase (rxn01870_c0), EC 4.1.2.13, 4.1.2.7
   D-fructose-1-phosphate <-> Glycerone-phosphate + D-Glyceraldehyde  (cytosol)
   Genes: EABAIN_10665

4. beta-D-fructose-1,6-bisphosphate D-glyceraldehyde-3-phosphate-lyase (glycerone-phosphate-forming) (rxn15116_c0), EC 4.1.2.13, 4.1.2.7
   1,6-di-O-phosphonato-beta-D-fructofuranose <-> Glycerone-phosphate + Glyceraldehyde3-phosphate  (cytosol)
   Genes: EABAIN_10665